Path2Models BMID000000141807: Fatty acid biosynthesis
Organism: Methylobacterium sp. (strain 4-46)
48 reactions and 31 genes.
The model assigns no subsystems; reactions are grouped by the KEGG pathway of their KEGG reaction, so a group may be only a fragment of its pathway. Arrows are two-way because the pipeline did not curate directions.

1. R07765 (MNXR1839_i), EC 1.3.1.93
   H(+) + NADH(2-) + (2E)-Octadecenoyl-[acp] <-> Octadecanoyl-[acyl-carrier protein] + NAD(+)  (intracellular)
   Genes: M446_1565 or M446_1759 or M446_2227 or M446_6100
   KEGG R07765

2. R08163 (MNXR36491_i), EC 3.1.2.14
   stearate + holo-[acyl-carrier protein] <-> Octadecanoyl-[acyl-carrier protein] + H2O  (intracellular)
   Genes: M446_0169
   KEGG R08163

3. Hexadecanoyl-[acyl-carrier protein]:malonyl-CoA C-acyltransferase(decarboxylating, oxoacyl- and enoyl-reducing) (MNXR1835_i), EC 1.3.1.9, 2.3.1.86
   H(+) + NADH(2-) + trans-Hexadec-2-enoyl-[acp] <-> NAD(+) + palmitoyl-[acyl-carrier protein]  (intracellular)
   Genes: M446_1565 or M446_1759 or M446_2227 or M446_6100
   KEGG R04969

4. R07762 (MNXR36453_i), EC 2.3.1.179, 2.3.1.199, 2.3.1.41
   CO(2) + 3-Oxostearoyl-[acp] + holo-[acyl-carrier protein] <-> carboxyacetyl-[acyl-carrier protein] + palmitoyl-[acyl-carrier protein]  (intracellular)
   Genes: M446_3197 or M446_4856 or M446_4857 or M446_2228
   KEGG R07762

5. Oleoyl-[acyl-carrier protein] hydrolase (MNXR26748_i), EC 2.3.1.85, 3.1.2.14
   H2O + palmitoyl-[acyl-carrier protein] <-> H(+) + palmitate + holo-[acyl-carrier protein]  (intracellular)
   Genes: M446_0169
   KEGG R01706

6. Oleoyl-[acyl-carrier-protein] hydrolase (MNXR35767_i), EC 3.1.2.14
   oleate + holo-[acyl-carrier protein] <-> Oleoyl-[acyl-carrier protein] + H2O  (intracellular)
   Genes: M446_0169
   KEGG R02814

7. Dodecanoyl-[acyl-carrier-protein] hydrolase (MNXR36855_i), EC 3.1.2.14, 3.1.2.21
   H2O + a dodecanoyl-[acp] <-> H(+) + laurate + holo-[acyl-carrier protein]  (intracellular)
   Genes: M446_0169
   KEGG R04014

8. R08159 (MNXR26747_i), EC 3.1.2.14
   H2O + myristoyl-[acyl-carrier protein] <-> H(+) + myristate + holo-[acyl-carrier protein]  (intracellular)
   Genes: M446_0169
   KEGG R08159

9. acetyl-CoA:[acyl-carrier-protein] S-acetyltransferase (MNXR35617_i), EC 2.3.1.179, 2.3.1.180, 2.3.1.38, 2.3.1.41, 2.3.1.85, 2.3.1.86
   CoA + acetyl-[acyl-carrier protein] <-> acetyl-CoA(4-) + holo-[acyl-carrier protein]  (intracellular)
   Genes: M446_0174 or M446_6230
   KEGG R01624

10. Acyl-[acyl-carrier-protein]:malonyl-[acyl-carrier-protein] C-acyltransferase (decarboxylating) (MNXR36022_i), EC 2.3.1.179, 2.3.1.180, 2.3.1.41, 2.3.1.85, 2.3.1.86
   acetyl-[acyl-carrier protein] + carboxyacetyl-[acyl-carrier protein] <-> acetoacetyl-[acyl-carrier protein] + CO(2) + holo-[acyl-carrier protein]  (intracellular)
   Genes: M446_0174 or M446_6230 or M446_2228 or M446_3197 or M446_4856 or M446_4857
   KEGG R04355

11. Tetradecanoyl-[acyl-carrier protein]:malonyl-[acyl-carrier-protein] C-acyltransferase (decarboxylating) (MNXR36129_i), EC 2.3.1.179, 2.3.1.180, 2.3.1.41, 2.3.1.85, 2.3.1.86
   CO(2) + 3-oxopalmitoyl-[acyl-carrier protein] + holo-[acyl-carrier protein] <-> carboxyacetyl-[acyl-carrier protein] + myristoyl-[acyl-carrier protein]  (intracellular)
   Genes: M446_3197 or M446_4856 or M446_4857 or M446_2228
   KEGG R04968

12. dodecanoyl-[acyl-carrier-protein]:malonyl-[acyl-carrier-protein] C-acyltransferase (decarboxylating) (MNXR54913_i), EC 2.3.1.179, 2.3.1.180, 2.3.1.41, 2.3.1.85, 2.3.1.86
   CO(2) + 3-Oxotetradecanoyl-[acp] + holo-[acyl-carrier protein] <-> carboxyacetyl-[acyl-carrier protein] + a dodecanoyl-[acp]  (intracellular)
   Genes: M446_3197 or M446_4856 or M446_4857 or M446_2228
   KEGG R04726

13. Dodecanoyl-[acyl-carrier protein]:malonyl-CoA C-acyltransferase(decarboxylating, oxoacyl- and enoyl-reducing) (MNXR55308_i), EC 1.3.1.9, 2.3.1.86
   H(+) + NADH(2-) + trans-Dodec-2-enoyl-[acp] <-> a dodecanoyl-[acp] + NAD(+)  (intracellular)
   Genes: M446_1565 or M446_1759 or M446_2227 or M446_6100
   KEGG R04724

14. Dodecanoyl-[acyl-carrier protein]: malonyl-CoA C-acyltransferase(decarboxylating, oxoacyl- and enoyl-reducing and thioester-hydrolysing) (MNXR55309_i), EC 1.3.1.10, 2.3.1.85
   H(+) + trans-Dodec-2-enoyl-[acp] + NADPH <-> NADP(+) + a dodecanoyl-[acp]  (intracellular)
   Genes: M446_1565 or M446_1759 or M446_2227 or M446_6100
   KEGG R04725

15. R07763 (MNXR192_i), EC 1.1.1.100
   H(+) + 3-Oxostearoyl-[acp] + NADPH <-> 3-Hydroxyoctadecanoyl-[acp] + NADP(+)  (intracellular)
   Genes: M446_1438 or M446_3175 or M446_3199 or M446_4913 or M446_5987 or M446_6526
   KEGG R07763

16. R07764 (MNXR148_i), EC 4.2.1.134
   H2O + (2E)-Octadecenoyl-[acp] <-> 3-Hydroxyoctadecanoyl-[acp]  (intracellular)
   Genes: M446_0642 or M446_4855
   KEGG R07764

17. (3R)-3-Hydroxypalmitoyl-[acyl-carrier-protein]:NADP+ oxidoreductase (MNXR190_i), EC 1.1.1.100, 2.3.1.85, 2.3.1.86
   H(+) + 3-oxopalmitoyl-[acyl-carrier protein] + NADPH <-> (3R)-3-Hydroxypalmitoyl-[acyl-carrier protein] + NADP(+)  (intracellular)
   Genes: M446_1438 or M446_3175 or M446_3199 or M446_4913 or M446_5987 or M446_6526
   KEGG R04543

18. (3R)-3-Hydroxypalmitoyl-[acyl-carrier-protein] hydro-lyase (MNXR146_i), EC 2.3.1.85, 2.3.1.86, 4.2.1.59, 4.2.1.61
   H2O + trans-Hexadec-2-enoyl-[acp] <-> (3R)-3-Hydroxypalmitoyl-[acyl-carrier protein]  (intracellular)
   Genes: M446_0642 or M446_2229 or M446_4855
   KEGG R04544

19. (3R)-3-Hydroxytetradecanoyl-[acyl-carrier-protein]:NADP+ oxidoreductase (MNXR188_i), EC 1.1.1.100, 2.3.1.85, 2.3.1.86
   H(+) + 3-Oxotetradecanoyl-[acp] + NADPH <-> (3R)-3-Hydroxytetradecanoyl-[acyl-carrier protein] + NADP(+)  (intracellular)
   Genes: M446_1438 or M446_3175 or M446_3199 or M446_4913 or M446_5987 or M446_6526
   KEGG R04566

20. (3R)-3-Hydroxypalmitoyl-[acyl-carrier-protein] hydro-lyase (MNXR144_i), EC 2.3.1.85, 2.3.1.86, 4.2.1.59, 4.2.1.61
   H2O + trans-Tetradec-2-enoyl-[acp] <-> (3R)-3-Hydroxytetradecanoyl-[acyl-carrier protein]  (intracellular)
   Genes: M446_0642 or M446_2229 or M446_4855
   KEGG R04568

21. (3R)-3-Hydroxydodecanoyl-[acyl-carrier-protein]:NADP+ oxidoreductase (MNXR186_i), EC 1.1.1.100, 2.3.1.85, 2.3.1.86
   H(+) + 3-Oxododecanoyl-[acp] + NADPH <-> (R)-3-Hydroxydodecanoyl-[acp] + NADP(+)  (intracellular)
   Genes: M446_1438 or M446_3175 or M446_3199 or M446_4913 or M446_5987 or M446_6526
   KEGG R04964

22. (3R)-3-Hydroxybutanoyl-[acyl-carrier-protein] hydro-lyase (MNXR142_i), EC 2.3.1.85, 2.3.1.86, 4.2.1.58, 4.2.1.59, 4.2.1.60, 4.2.1.61
   H2O + trans-Dodec-2-enoyl-[acp] <-> (R)-3-Hydroxydodecanoyl-[acp]  (intracellular)
   Genes: M446_0642 or M446_2229 or M446_4855
   KEGG R04965

23. (3R)-3-Hydroxydecanoyl-[acyl-carrier-protein]:NADP+ oxidoreductase (MNXR185_i), EC 1.1.1.100, 2.3.1.85, 2.3.1.86
   H(+) + 3-Oxodecanoyl-[acp] + NADPH <-> (3R)-3-Hydroxydecanoyl-[acyl-carrier protein] + NADP(+)  (intracellular)
   Genes: M446_1438 or M446_3175 or M446_3199 or M446_4913 or M446_5987 or M446_6526
   KEGG R04534

24. (3R)-3-Hydroxybutanoyl-[acyl-carrier-protein] hydro-lyase (MNXR141_i), EC 2.3.1.85, 2.3.1.86, 4.2.1.58, 4.2.1.59, 4.2.1.60, 4.2.1.61
   H2O + trans-Dec-2-enoyl-[acp] <-> (3R)-3-Hydroxydecanoyl-[acyl-carrier protein]  (intracellular)
   Genes: M446_0642 or M446_2229 or M446_4855
   KEGG R04535

25. (3R)-3-Hydroxyoctanoyl-[acyl-carrier-protein]:NADP+ oxidoreductase (MNXR196_i), EC 1.1.1.100, 2.3.1.85, 2.3.1.86
   H(+) + 3-Oxooctanoyl-[acp] + NADPH <-> (3R)-3-Hydroxyoctanoyl-[acyl-carrier protein] + NADP(+)  (intracellular)
   Genes: M446_1438 or M446_3175 or M446_3199 or M446_4913 or M446_5987 or M446_6526
   KEGG R04536

26. (3R)-3-Hydroxybutanoyl-[acyl-carrier-protein] hydro-lyase (MNXR152_i), EC 2.3.1.85, 2.3.1.86, 4.2.1.58, 4.2.1.59, 4.2.1.61
   H2O + trans-Oct-2-enoyl-[acp] <-> (3R)-3-Hydroxyoctanoyl-[acyl-carrier protein]  (intracellular)
   Genes: M446_0642 or M446_2229 or M446_4855
   KEGG R04537

27. (3R)-3-Hydroxyhexanoyl-[acyl-carrier-protein]:NADP+ oxidoreductase (MNXR195_i), EC 1.1.1.100, 2.3.1.85, 2.3.1.86
   H(+) + 3-Oxohexanoyl-[acp] + NADPH <-> (R)-3-Hydroxyhexanoyl-[acp] + NADP(+)  (intracellular)
   Genes: M446_1438 or M446_3175 or M446_3199 or M446_4913 or M446_5987 or M446_6526
   KEGG R04953

28. (3R)-3-Hydroxybutanoyl-[acyl-carrier-protein] hydro-lyase (MNXR151_i), EC 2.3.1.85, 2.3.1.86, 4.2.1.58, 4.2.1.59
   H2O + trans-Hex-2-enoyl-[acp] <-> (R)-3-Hydroxyhexanoyl-[acp]  (intracellular)
   Genes: M446_0642 or M446_2229 or M446_4855
   KEGG R04954

29. (3R)-3-Hydroxybutanoyl-[acyl-carrier protein]:NADP+ oxidoreductase (MNXR15709_i), EC 1.1.1.100, 2.3.1.85, 2.3.1.86
   H(+) + acetoacetyl-[acyl-carrier protein] + NADPH <-> NADP(+) + (3R)-3-Hydroxybutanoyl-[acyl-carrier protein]  (intracellular)
   Genes: M446_1438 or M446_3175 or M446_3199 or M446_4913 or M446_5987 or M446_6526
   KEGG R04533

30. (3R)-3-Hydroxybutanoyl-[acyl-carrier-protein] hydro-lyase (MNXR7646_i), EC 4.2.1.58, 4.2.1.59
   H2O + But-2-enoyl-[acyl-carrier protein] <-> (3R)-3-Hydroxybutanoyl-[acyl-carrier protein]  (intracellular)
   Genes: M446_0642 or M446_2229 or M446_4855
   KEGG R04428

31. Hexadecanoyl-[acyl-carrier protein:malonyl-CoA C-acyltransferase(decarboxylating, oxoacyl- and enoyl-reducing and thioester-hydrolysing) (MNXR1836_i), EC 1.3.1.10, 2.3.1.85
   H(+) + trans-Hexadec-2-enoyl-[acp] + NADPH <-> NADP(+) + palmitoyl-[acyl-carrier protein]  (intracellular)
   Genes: M446_1565 or M446_1759 or M446_2227 or M446_6100
   KEGG R04970

32. Tetradecanoyl-[acyl-carrier protein]:malonyl-CoA C-acyltransferase(decarboxylating, oxoacyl- and enoyl-reducing and thioester-hydrolysing) (MNXR1832_i), EC 1.3.1.10, 2.3.1.85
   H(+) + trans-Tetradec-2-enoyl-[acp] + NADPH <-> NADP(+) + myristoyl-[acyl-carrier protein]  (intracellular)
   Genes: M446_1565 or M446_1759 or M446_2227 or M446_6100
   KEGG R04967

33. Tetradecanoyl-[acyl-carrier protein]:malonyl-CoA C-acyltransferase(decarboxylating, oxoacyl- and enoyl-reducing) (MNXR1831_i), EC 1.3.1.9, 2.3.1.86
   H(+) + NADH(2-) + trans-Tetradec-2-enoyl-[acp] <-> myristoyl-[acyl-carrier protein] + NAD(+)  (intracellular)
   Genes: M446_1565 or M446_1759 or M446_2227 or M446_6100
   KEGG R04966

34. Decanoyl-[acyl-carrier protein]:malonyl-CoA C-acyltransferase(decarboxylating, oxoacyl- and enoyl-reducing) (MNXR1825_i), EC 1.3.1.9, 2.3.1.86
   H(+) + NADH(2-) + trans-Dec-2-enoyl-[acp] <-> decanoyl-[acyl-carrier protein] + NAD(+)  (intracellular)
   Genes: M446_1565 or M446_1759 or M446_2227 or M446_6100
   KEGG R04961

35. Decanoyl-[acyl-carrier protein]:malonyl-[acyl-carrier-protein] C-acyltransferase (decarboxylating) (MNXR36128_i), EC 2.3.1.179, 2.3.1.180, 2.3.1.41, 2.3.1.85, 2.3.1.86
   CO(2) + 3-Oxododecanoyl-[acp] + holo-[acyl-carrier protein] <-> decanoyl-[acyl-carrier protein] + carboxyacetyl-[acyl-carrier protein]  (intracellular)
   Genes: M446_3197 or M446_4856 or M446_4857 or M446_2228
   KEGG R04963

36. Decanoyl-[acyl-carrier protein]:malonyl-CoA C-acyltransferase(decarboxylating, oxoacyl- and enoyl-reducing and thioester-hydrolysing) (MNXR1826_i), EC 1.3.1.10, 2.3.1.85
   H(+) + trans-Dec-2-enoyl-[acp] + NADPH <-> decanoyl-[acyl-carrier protein] + NADP(+)  (intracellular)
   Genes: M446_1565 or M446_1759 or M446_2227 or M446_6100
   KEGG R04962

37. Octanoyl-[acyl-carrier protein]:malonyl-CoA C-acyltransferase(decarboxylating, oxoacyl- and enoyl-reducing and thioester-hydrolysing) (MNXR1848_i), EC 1.3.1.10, 2.3.1.85
   H(+) + trans-Oct-2-enoyl-[acp] + NADPH <-> NADP(+) + octanoyl-[acyl-carrier protein]  (intracellular)
   Genes: M446_1565 or M446_1759 or M446_2227 or M446_6100
   KEGG R04959

38. Hexanoyl-[acyl-carrier protein]:oxoacyl- and enoyl-reducing and thioester-hydrolysing) (MNXR1846_i), EC 1.3.1.10, 2.3.1.85
   H(+) + trans-Hex-2-enoyl-[acp] + NADPH <-> Hexanoyl-[acp] + NADP(+)  (intracellular)
   Genes: M446_1565 or M446_1759 or M446_2227 or M446_6100
   KEGG R04956

39. hexanoyl-[acyl-carrier protein]:malonyl-[acyl-carrier-protein] C-acyltransferase (decarboxylating) (MNXR36126_i), EC 2.3.1.179, 2.3.1.180, 2.3.1.41, 2.3.1.85, 2.3.1.86
   CO(2) + 3-Oxooctanoyl-[acp] + holo-[acyl-carrier protein] <-> carboxyacetyl-[acyl-carrier protein] + Hexanoyl-[acp]  (intracellular)
   Genes: M446_3197 or M446_4856 or M446_4857 or M446_2228
   KEGG R04957

40. Hexanoyl-[acyl-carrier protein]:malonyl-CoA C-acyltransferase(decarboxylating, oxoacyl- and enoyl-reducing) (MNXR1845_i), EC 1.3.1.9, 2.3.1.86
   H(+) + NADH(2-) + trans-Hex-2-enoyl-[acp] <-> Hexanoyl-[acp] + NAD(+)  (intracellular)
   Genes: M446_1565 or M446_1759 or M446_2227 or M446_6100
   KEGG R04955

41. Octanoyl-[acyl-carrier protein]:malonyl-CoA C-acyltransferase(decarboxylating, oxoacyl- and enoyl-reducing) (MNXR1847_i), EC 1.3.1.9, 2.3.1.86
   H(+) + NADH(2-) + trans-Oct-2-enoyl-[acp] <-> NAD(+) + octanoyl-[acyl-carrier protein]  (intracellular)
   Genes: M446_1565 or M446_1759 or M446_2227 or M446_6100
   KEGG R04958

42. Butyryl-[acyl-carrier protein]:malonyl-CoA C-acyltransferase(decarboxylating, oxoacyl- and enoyl-reducing) (MNXR1843_i), EC 1.3.1.9, 2.3.1.86
   H(+) + NADH(2-) + But-2-enoyl-[acyl-carrier protein] <-> Butyryl-[acp] + NAD(+)  (intracellular)
   Genes: M446_1565 or M446_1759 or M446_2227 or M446_6100
   KEGG R04429

43. butyryl-[acyl-carrier protein]:malonyl-[acyl-carrier-protein] C-acyltransferase (decarboxylating) (MNXR36125_i), EC 2.3.1.179, 2.3.1.180, 2.3.1.41, 2.3.1.85, 2.3.1.86
   CO(2) + 3-Oxohexanoyl-[acp] + holo-[acyl-carrier protein] <-> carboxyacetyl-[acyl-carrier protein] + Butyryl-[acp]  (intracellular)
   Genes: M446_3197 or M446_4856 or M446_4857 or M446_2228
   KEGG R04952

44. Butyryl-[acyl-carrier protein]:malonyl-CoA C-acyltransferase(decarboxylating, oxoacyl- and enoyl-reducing and thioester-hydrolysing) (MNXR1844_i), EC 1.3.1.10
   H(+) + But-2-enoyl-[acyl-carrier protein] + NADPH <-> Butyryl-[acp] + NADP(+)  (intracellular)
   Genes: M446_1565 or M446_1759 or M446_2227 or M446_6100
   KEGG R04430

45. Octanoyl-[acyl-carrier protein]:malonyl-[acyl-carrier-protein] C-acyltransferase (decarboxylating) (MNXR36127_i), EC 2.3.1.179, 2.3.1.180, 2.3.1.41, 2.3.1.85, 2.3.1.86
   CO(2) + 3-Oxodecanoyl-[acp] + holo-[acyl-carrier protein] <-> carboxyacetyl-[acyl-carrier protein] + octanoyl-[acyl-carrier protein]  (intracellular)
   Genes: M446_3197 or M446_4856 or M446_4857 or M446_2228
   KEGG R04960

46. Malonyl-CoA:[acyl-carrier-protein] S-malonyltransferase (MNXR35619_i), EC 2.3.1.0, 2.3.1.39, 2.3.1.85, 2.3.1.86
   CoA + carboxyacetyl-[acyl-carrier protein] <-> malonyl-CoA(5-) + holo-[acyl-carrier protein]  (intracellular)
   Genes: M446_3200 or M446_6851
   KEGG R01626

47. Acetyl-CoA:carbon-dioxide ligase (ADP-forming) (MNXR358_i), EC 6.4.1.2
   H(+) + malonyl-CoA(5-) + ADP + phosphate <-> acetyl-CoA(4-) + ATP + bicarbonate  (intracellular)
   Genes: M446_0476 or M446_4796 or M446_5425 or M446_5426
   KEGG R00742

48. Palmitate:CoA ligase (AMP-forming) (MNXR2003_i), EC 6.2.1.12, 6.2.1.3
   diphosphate(3-) + AMP + palmitoyl-CoA <-> palmitate + CoA + ATP  (intracellular)
   Genes: M446_0200 or M446_2308 or M446_2876 or MetaCyc_GI2I_4360_MONOMER or MetaCyc_GI2I_5422_MONOMER
   KEGG R01280